Cardiolipin Biosynthesis CL(18:1(9Z)/18:2(9Z,11Z)/18:1(9Z)/16:0) (SMP0652918)

Organism: Rattus norvegicus
Category: Metabolite Pathway / Metabolic
Propagated by homology from SMP0214742

Summary
Cardiolipin (CL) is an important component of the inner mitochondrial membrane where it constitutes about 20% of the total lipid composition. It is essential for the optimal function of numerous enzymes that are involved in mitochondrial energy metabolism (Wikipedia). Cardiolipin biosynthesis occurs mainly in the mitochondria, but there also exists an alternative synthesis route for CDP-diacylglycerol that takes place in the endoplasmic reticulum. This second route may supplement this pathway. All membrane-localized enzymes are coloured dark green in the image. First, dihydroxyacetone phosphate (or glycerone phosphate) from glycolysis is used by the cytosolic enzyme glycerol-3-phosphate dehydrogenase [NAD(+)] to synthesize sn-glycerol 3-phosphate. Second, the mitochondrial outer membrane enzyme glycerol-3-phosphate acyltransferase esterifies an acyl-group to the sn-1 position of sn-glycerol 3-phosphate to form 1-acyl-sn-glycerol 3-phosphate (lysophosphatidic acid or LPA). Third, the enzyme 1-acyl-sn-glycerol-3-phosphate acyltransferase converts LPA into phosphatidic acid (PA or 1,2-diacyl-sn-glycerol 3-phosphate) by esterifying an acyl-group to the sn-2 position of the glycerol backbone. PA is then transferred to the inner mitochondrial membrane to continue cardiolipin synthesis. Fourth, magnesium-dependent phosphatidate cytidylyltransferase catalyzes the conversion of PA into CDP-diacylglycerol. Fifth, CDP-diacylglycerol--glycerol-3-phosphate 3-phosphatidyltransferase synthesizes phosphatidylglycerophosphate (PGP). Sixth, phosphatidylglycerophosphatase and protein-tyrosine phosphatase dephosphorylates PGP to form phosphatidylglycerol (PG). Last, cardiolipin synthase catalyzes the synthesis of cardiolipin by transferring a phosphatidyl group from a second CDP-diacylglycerol to PG. It requires a divalent metal cation cofactor.

References
PMID 15057822, PMID 22673903, PMID 15489334, PMID 15632090